AGORA2 Yersinia enterocolitica subsp palearctica 105 5Rr: Tryptophan metabolism
Organism: Yersinia enterocolitica subsp palearctica 105 5Rr
18 reactions and 25 genes.

1. 5-Hydroxy-L-Tryptophan Decarboxy-Lyase, EC 4.1.1.28
   5-hydroxy-L-tryptophan + H+ -> CO2 + Serotonin  (cytosol)
   Genes: YE105_RS00610 or WP_005163850.1
   MetaNetX MNXR95078

2. 5-Hydroxyindoleacetaldehyde:Oxygen Oxidoreductase, EC 1.2.3.1
   (5-hydroxyindol-3-yl)acetaldehyde + H2O + O2 -> 5-Hydroxyindoleacetate + Hydrogen peroxide + H+  (cytosol)
   Genes: WP_005164659.1
   MetaNetX MNXR95080

3. 5-Hydroxykynurenamine Decarboxy-Lyase, EC 4.1.1.28
   5-hydroxykynurenine + H+ -> 5-Hydroxykynurenamine + CO2  (cytosol)
   Genes: WP_005163850.1 or YE105_RS00610
   MetaNetX MNXR279

4. Acetyl Coenzyme A C-Acetyltransferase, EC 2.3.1.9
   2 Acetyl-CoA <-> Acetoacetyl-CoA + CoA  (cytosol)
   Genes: (YE105_RS01420 or YE105_RS14895) or (YE105_RS01420 or YE105_RS14895)
   Rhea 21039; KEGG R00238; MetaNetX MNXR95194

5. anthranilate synthase, EC 4.1.3.27
   chorismate + L-glutamine -> anthranilate + L-glutamate + H+ + Pyruvate  (cytosol)
   Genes: 994476.3.2434_1.peg or 994476.3.2435_2.peg
   MetaNetX MNXR32743

6. anthranilate phosphoribosyltransferase, EC 2.4.2.18
   anthranilate + 5-Phospho-alpha-D-ribose 1-diphosphate -> Diphosphate + N-(5-Phospho-D-ribosyl)anthranilate  (cytosol)
   Genes: 994476.3.2436_5.peg
   MetaNetX MNXR68365

7. phosphoribosylanthranilate isomerase, EC 5.3.1.24
   N-(5-Phospho-D-ribosyl)anthranilate <-> 1-(2-Carboxyphenylamino)-1-deoxy-D-ribulose 5-phosphate  (cytosol)
   Genes: 994476.3.2437_9_6.peg
   MetaNetX MNXR4422

8. indole-3-glycerol-phosphate synthase, EC 4.1.1.48
   1-(2-Carboxyphenylamino)-1-deoxy-D-ribulose 5-phosphate + H+ -> C-(3-Indolyl)-glycerol 3-phosphate + CO2 + H2O  (cytosol)
   Genes: 994476.3.2437_9_6.peg
   MetaNetX MNXR3091

9. tryptophan synthase (indoleglycerol phosphate), EC 4.2.1.20
   C-(3-Indolyl)-glycerol 3-phosphate + L-serine -> Glyceraldehyde 3-phosphate + H2O + L-tryptophan  (cytosol)
   Genes: 994476.3.2438_11.peg or 994476.3.2439_10.peg
   MetaNetX MNXR7565

10. (1S,2R)-1-C-(indol-3-yl)glycerol 3-phosphate, EC 4.2.1.20
   C-(3-Indolyl)-glycerol 3-phosphate <-> Glyceraldehyde 3-phosphate + Indole  (cytosol)
   Genes: (YE105_RS11930 and YE105_RS11925) or (YE105_RS01400 or WP_013649068.1)
   MetaNetX MNXR9546

11. tryptophan synthase (indole), EC 4.2.1.122, 4.2.1.20
   Indole + L-serine -> H2O + L-tryptophan  (cytosol)
   Genes: (YE105_RS11925 and YE105_RS11930) or (WP_013649068.1 or YE105_RS01400)

12. L-Tryptophan Decarboxy-Lyase, EC 4.1.1.28
   H+ + L-tryptophan -> CO2 + Tryptamine  (cytosol)
   Genes: YE105_RS00610 or WP_005163850.1
   Rhea 30342; KEGG R00685; MetaNetX MNXR101250

13. Tryptophanase (L-tryptophan) irreversible
   H2O + L-tryptophan -> Indole + Ammonium + Pyruvate  (cytosol)
   Genes: YE105_RS04060 or WP_013649289.1

14. anthranilate synthase 2, EC 4.1.3.27
   chorismate + Ammonium -> anthranilate + H2O + H+ + Pyruvate  (cytosol)
   Genes: YE105_RS11905 and YE105_RS11910
   MetaNetX MNXR81688

15. 5-(2-Formylethyl)-4,6-dihydroxypicolinate: NADP+ Oxidoreductase
   5-(beta-Formylethyl)-4,6-dihydroxypicolinate + H2O + NADP+ <-> 5-(beta-Carboxyethyl)-4,6-dihydroxypicolinate + 2 H+ + NADPH  (cytosol)
   Genes: WP_013650576.1 or YE105_RS19540 or WP_005158505.1

16. 5-(2-Formylethyl)-4,6-dihydroxypicolinate: NAD+ Oxidoreductase
   5-(beta-Formylethyl)-4,6-dihydroxypicolinate + H2O + NAD+ <-> 5-(beta-Carboxyethyl)-4,6-dihydroxypicolinate + 2 H+ + NADH  (cytosol)
   Genes: WP_005158505.1 or YE105_RS19540 or WP_013650576.1

17. Catalase, EC 1.11.1.6
   2 3-hydroxyanthranilate + 4 O2 -> Cinnavalininate + 2 Hydrogen peroxide + 4 H+ + 2 superoxide  (cytosol)
   Genes: WP_020282999.1 or YE105_RS14415
   KEGG R02670

18. Picolinic Acid Decarboxylase, EC 4.1.1.45
   cis,cis-2-amino-3-(3-oxoprop-1-enyl)but-2-enedioate + H+ -> 2-aminomuconate 6-semialdehyde(1-) + CO2  (cytosol)
   Genes: WP_005159660.1
   Rhea 16560; KEGG R04323; MetaNetX MNXR102410

Genes: YE105_RS00610, WP_005163850.1, WP_005164659.1, YE105_RS01420, YE105_RS14895, 994476.3.2436_5.peg, 994476.3.2434_1.peg, 994476.3.2435_2.peg, YE105_RS11905, YE105_RS11910, WP_013650576.1, YE105_RS19540, WP_005158505.1, WP_020282999.1, YE105_RS14415, 994476.3.2437_9_6.peg, WP_005159660.1, YE105_RS04060, WP_013649289.1, 994476.3.2438_11.peg, 994476.3.2439_10.peg, YE105_RS11925, YE105_RS11930, WP_013649068.1, YE105_RS01400